Lactobacillus lindneri DSM 20690 = JCM 11027 strain DSM 20690 (Tjmoutinho/Lactobacillus): Fatty acid biosynthesis
Organism: Fructilactobacillus lindneri DSM 20690 = JCM 11027
18 reactions and 4 genes.
The model file names no subsystems; reactions are grouped by the subsystem or pathway that their identifiers have in BiGG, VMH, KEGG or MetaCyc, so a group may be only a fragment of its pathway.

1. Dodecanoyl-[acyl-carrier protein]:malonyl-CoA C-acyltransferase(decarboxylating, oxoacyl- and enoyl-reducing) (rxn05324_c), EC 1.3.1.9, 2.3.1.86
   NADH + 2 H+ + (2E)-Dodecenoyl-[acp] → NAD + Dodecanoyl-ACP  (cytosol)
   Genes: 1122148_._7_._peg_._683

2. dodecanoyl-[acyl-carrier-protein]:malonyl-[acyl-carrier-protein] C-acyltransferase (decarboxylating) (rxn05345_c), EC 2.3.1.179, 2.3.1.180, 2.3.1.41
   Dodecanoyl-ACP + Malonyl-acyl-carrierprotein- → CO2 + 3-oxotetradecanoyl-acp + ACP  (cytosol)
   Genes: 1122148_._7_._peg_._673 and 1122148_._7_._peg_._677

3. [Acyl-carrier-protein] acetyltransferase (rxn05458_c)
   CoA + H+ + hexadecanoyl-acp ⇌ Palmitoyl-CoA + ACP  (cytosol)
   Genes: 1122148_._7_._peg_._675

4. Malonyl-CoA:[acyl-carrier-protein] S-malonyltransferase (rxn05465_c), EC 2.3.1.39, 2.3.1.85, 2.3.1.86
   H+ + Malonyl-CoA + ACP ⇌ CoA + Malonyl-acyl-carrierprotein-  (cytosol)
   Genes: 1122148_._7_._peg_._675

5. butyryl-[acyl-carrier protein]:malonyl-[acyl-carrier-protein] C-acyltransferase (decarboxylating) (rxn05346_c), EC 2.3.1.179, 2.3.1.180, 2.3.1.41
   Butyryl-ACP + Malonyl-acyl-carrierprotein- → CO2 + 3-Oxohexanoyl-[acp] + ACP  (cytosol)
   Genes: 1122148_._7_._peg_._673 and 1122148_._7_._peg_._677

6. acetyl-CoA:[acyl-carrier-protein] S-acetyltransferase (rxn05349_c), EC 2.3.1.179, 2.3.1.180, 2.3.1.38
   Acetyl-CoA + ACP ⇌ CoA + Acetyl-ACP  (cytosol)
   Genes: 1122148_._7_._peg_._673 and 1122148_._7_._peg_._677

7. Acyl-[acyl-carrier-protein]:malonyl-[acyl-carrier-protein] C-acyltransferase (decarboxylating) (rxn05347_c), EC 2.3.1.179, 2.3.1.180, 2.3.1.41
   Malonyl-acyl-carrierprotein- + Acetyl-ACP → CO2 + Acetoacetyl-ACP + ACP  (cytosol)
   Genes: 1122148_._7_._peg_._673 and 1122148_._7_._peg_._677

8. hexanoyl-[acyl-carrier protein]:malonyl-[acyl-carrier-protein] C-acyltransferase (decarboxylating) (rxn05350_c), EC 2.3.1.179, 2.3.1.180, 2.3.1.41
   H+ + Hexanoyl-ACP + Malonyl-acyl-carrierprotein- → CO2 + 3-oxooctanoyl-acp + ACP  (cytosol)
   Genes: 1122148_._7_._peg_._673 and 1122148_._7_._peg_._677

9. Decanoyl-[acyl-carrier protein]:malonyl-[acyl-carrier-protein] C-acyltransferase (decarboxylating) (rxn05348_c), EC 2.3.1.179, 2.3.1.180, 2.3.1.41
   Decanoyl-ACP + Malonyl-acyl-carrierprotein- → CO2 + 3-oxododecanoyl-acp + ACP  (cytosol)
   Genes: 1122148_._7_._peg_._673 and 1122148_._7_._peg_._677

10. Tetradecanoyl-[acyl-carrier protein]:malonyl-[acyl-carrier-protein] C-acyltransferase (decarboxylating) (rxn05344_c), EC 2.3.1.179, 2.3.1.180, 2.3.1.41
   Myristoyl-ACP + Malonyl-acyl-carrierprotein- → CO2 + 3-oxohexadecanoyl-acp + ACP  (cytosol)
   Genes: 1122148_._7_._peg_._673 and 1122148_._7_._peg_._677

11. Octanoyl-[acyl-carrier protein]:malonyl-[acyl-carrier-protein] C-acyltransferase (decarboxylating) (rxn05343_c), EC 2.3.1.179, 2.3.1.180, 2.3.1.41
   Octanoyl-ACP + Malonyl-acyl-carrierprotein- → CO2 + 3-oxodecanoyl-acp + ACP  (cytosol)
   Genes: 1122148_._7_._peg_._673 and 1122148_._7_._peg_._677

12. Decanoyl-[acyl-carrier protein]:malonyl-CoA C-acyltransferase(decarboxylating, oxoacyl- and enoyl-reducing) (rxn05327_c), EC 1.3.1.9, 2.3.1.86
   NADH + 2 H+ + (2E)-Decenoyl-[acp] → NAD + Decanoyl-ACP  (cytosol)
   Genes: 1122148_._7_._peg_._683

13. Butyryl-[acyl-carrier protein]:malonyl-CoA C-acyltransferase(decarboxylating, oxoacyl- and enoyl-reducing) (rxn05322_c), EC 1.3.1.9, 2.3.1.86
   NADH + 2 H+ + But-2-enoyl-[acyl-carrier protein] → NAD + Butyryl-ACP  (cytosol)
   Genes: 1122148_._7_._peg_._683

14. rxn07579 (rxn07579_c), EC 1.3.1.-, 1.3.1.9
   NADH + H+ + (2E)-Octadecenoyl-[acp] ⇌ NAD + Stearoyl-[acyl-carrier protein]  (cytosol)
   Genes: 1122148_._7_._peg_._683

15. Octanoyl-[acyl-carrier protein]:malonyl-CoA C-acyltransferase(decarboxylating, oxoacyl- and enoyl-reducing) (rxn05325_c), EC 1.3.1.9, 2.3.1.86
   NADH + H+ + (2E)-Octenoyl-[acp] → NAD + Octanoyl-ACP  (cytosol)
   Genes: 1122148_._7_._peg_._683

16. Hexadecanoyl-[acyl-carrier protein]:malonyl-CoA C-acyltransferase(decarboxylating, oxoacyl- and enoyl-reducing) (rxn05328_c), EC 1.3.1.9, 2.3.1.86
   NADH + H+ + (2E)-Hexadecenoyl-[acp] → NAD + hexadecanoyl-acp  (cytosol)
   Genes: 1122148_._7_._peg_._683

17. Tetradecanoyl-[acyl-carrier protein]:malonyl-CoA C-acyltransferase(decarboxylating, oxoacyl- and enoyl-reducing) (rxn05323_c), EC 1.3.1.9, 2.3.1.86
   NADH + 2 H+ + (2E)-Tetradecenoyl-[acp] → NAD + Myristoyl-ACP  (cytosol)
   Genes: 1122148_._7_._peg_._683

18. Hexanoyl-[acyl-carrier protein]:malonyl-CoA C-acyltransferase(decarboxylating, oxoacyl- and enoyl-reducing) (rxn05326_c), EC 1.3.1.9, 2.3.1.86
   NADH + H+ + (2E)-Hexenoyl-[acp] → NAD + Hexanoyl-ACP  (cytosol)
   Genes: 1122148_._7_._peg_._683